Folate metabolism in Streptococcus pneumoniae GA47522
Subsystem of AGORA2 Streptococcus pneumoniae GA47522, a genome-scale metabolic model of Streptococcus pneumoniae GA47522, version 2.01. It holds 23 reactions and 17 genes.

reaction | equation | compartment | EC | gene rule | PMID
4-amino-4-deoxychorismate synthase | chorismate + L-glutamine -> 4-amino-4-deoxychorismate + L-glutamate | cytosol | 2.6.1.85 | 760840.3.1156_22.peg or 760840.3.1736_21.peg | -
4-aminobenzoate synthase | 4-amino-4-deoxychorismate -> 4-Aminobenzoate + proton + Pyruvate | cytosol | 4.1.3.38 | 760840.3.1156_22.peg | -
dihydropteroate synthase | 2-Amino-4-hydroxy-6-hydroxymethyl-7,8-dihydropteridine + 4-Aminobenzoate -> Dihydropteroate + Water | cytosol | 2.5.1.15 | CN63_RS04550 | -
dihydrofolate synthase | ATP + Dihydropteroate + L-glutamate -> ADP + 7,8-Dihydrofolate + proton + hydrogenphosphate | cytosol | 6.3.2.12 | 760840.3.186_11_19.peg or 760840.3.277_11_19.peg | -
dihydrofolate reductase | 7,8-Dihydrofolate + Nicotinamide adenine dinucleotide phosphate <-> Folate + Nicotinamide adenine dinucleotide phosphate - reduced | cytosol | 1.5.1.3 | CN63_RS10280 | -
Dihydrofolate Reductase | 7,8-Dihydrofolate + proton + Nicotinamide adenine dinucleotide phosphate - reduced <-> Nicotinamide adenine dinucleotide phosphate + 5,6,7,8-Tetrahydrofolate | cytosol | 1.5.1.3 | 760840.3.1490_12.peg | -
TetrahydrofolateL-glutamate gamma-ligase (ADP-forming) | ATP + L-glutamate + 5,6,7,8-Tetrahydrofolate -> ADP + proton + hydrogenphosphate + Tetrahydrofolyl-[Glu](2) | cytosol | 6.3.2.17 | 760840.3.186_11_19.peg or 760840.3.277_11_19.peg | -
Formate-Tetrahydrofolate Ligase | ATP + Formate + 5,6,7,8-Tetrahydrofolate -> 10-Formyltetrahydrofolate + ADP + hydrogenphosphate | cytosol | 6.3.2.17 | CN63_RS07665 | -
Folylpolyglutamate Synthetase (10Fthf) | 10-Formyltetrahydrofolate + ATP + 4 L-glutamate -> 10-formyltetrahydrofolate-[Glu](5) + ADP + 3 Water + proton + hydrogenphosphate | cytosol | 6.3.2.17 | (CN63_RS04100 or CN63_RS04555) and (CN63_RS04555 or CN63_RS04100) | -
Methenyltetrahydrofolate Cyclohydrolase | Water + 5,10-Methenyltetrahydrofolate <-> 10-Formyltetrahydrofolate + proton | cytosol | 3.5.4.9 | CN63_RS07665 or (CN63_RS05825 and CN63_RS05825) | -
dihydropteroate synthase | 2-Amino-4-hydroxy-6-hydroxymethyl-7,8-dihydropteridine diphosphate + 4-Aminobenzoate -> Dihydropteroate + Diphosphate | cytosol | 2.5.1.15 | 760840.3.276.peg | -
Meso-diaminopimelate D-dehydrogenase | meso-2,6-Diaminoheptanedioate + Water + Nicotinamide adenine dinucleotide phosphate <-> proton + L-2-Amino-6-oxopimelate + Nicotinamide adenine dinucleotide phosphate - reduced + Ammonium | cytosol | 1.4.1.16 | 760840.3.1886.peg | -
Dihydroneopterin triphosphate pyrophosphatase | 7,8-dihydroneopterin 3-triphosphate(4-) + Water -> Dihydroneopterin monophosphate + proton + Diphosphate | cytosol | 3.6.1.- | - | -
Dihydroneopterin monophosphate dephosphorylase | Dihydroneopterin monophosphate + Water -> Dihydroneopterin + hydrogenphosphate | cytosol | 3.6.1.- | - | -
dihydroneopterin aldolase | Dihydroneopterin -> 2-Amino-4-hydroxy-6-hydroxymethyl-7,8-dihydropteridine + glycolaldehyde | cytosol | 4.1.2.25 | 760840.3.279_7.peg | -
2-amino-4-hydroxy-6-hydroxymethyldihydropteridine diphosphokinase | 2-Amino-4-hydroxy-6-hydroxymethyl-7,8-dihydropteridine + ATP -> 2-Amino-4-hydroxy-6-hydroxymethyl-7,8-dihydropteridine diphosphate + AMP + proton | cytosol | 2.7.6.3 | 760840.3.279_7.peg | -
5-Formethyltetrahydrofolate Cyclo-Ligase | 5-formyltetrahydrofolate(2-) + ATP -> ADP + 5,10-Methenyltetrahydrofolate + hydrogenphosphate | cytosol | 6.3.3.2 | CN63_RS13050 | -
Methylenetetrahydrofolate Dehydrogenase (NADP) | 5,10-Methylenetetrahydrofolate + Nicotinamide adenine dinucleotide phosphate <-> 5,10-Methenyltetrahydrofolate + Nicotinamide adenine dinucleotide phosphate - reduced | cytosol | 1.5.1.5 | CN63_RS05825 and CN63_RS05825 | -
methylenetetrahydrofolate reductase NADPH2 | 5-Methyltetrahydrofolate + Nicotinamide adenine dinucleotide phosphate <-> 2 proton + 5,10-Methylenetetrahydrofolate + Nicotinamide adenine dinucleotide phosphate - reduced | cytosol | 1.5.1.20 | CN63_RS08345 | -
GTP 7, 8-8, 9-Dihydrolase | GTP + Water -> Formamidopyrimidine nucleoside triphosphate | cytosol | 3.5.4.16 | CN63_RS04560 | -
Formamidopyrimidine Nucleoside Triphosphate 7, 8-8, 9-Dihydrolase | Formamidopyrimidine nucleoside triphosphate + Water -> 2,5-Diaminopyrimidine nucleoside triphosphate + Formate + proton | cytosol | 3.5.4.16 | CN63_RS04560 | -
GTP 7, 8-8, 9-Dihydrolase | 2,5-Diaminopyrimidine nucleoside triphosphate -> 2,5-Diamino-6-(5-triphosphoryl-3,4-trihydroxy-2-oxopentyl)- amino-4-oxopyrimidine | cytosol | 3.5.4.16 | CN63_RS04560 | -
2-Amino-4-Hydroxy-6- (Erythro-1, 2, 3-Trihydroxypropyl) Dihydropteridine Triphosphate 7, 8-8, 9-Dihydrolase | 7,8-dihydroneopterin 3-triphosphate(4-) + Water -> 2,5-Diamino-6-(5-triphosphoryl-3,4-trihydroxy-2-oxopentyl)- amino-4-oxopyrimidine | cytosol | 3.5.4.16 | CN63_RS04560 | -